# Lysine biosynthesis - Clavibacter michiganensis subsp. insidiosus
KEGG pathway cmh00300
Organism: Clavibacter michiganensis subsp. insidiosus (Prokaryotes > Bacteria > Actinomycetota > Clavibacter)
Genes are placed on KEGG's reference pathway by orthology. The organism may not use every step.
Class: Metabolism > Amino acid metabolism

Lysine biosynthesis, succinyl-DAP pathway, aspartate => lysine (module M00016, complete in this genome):
(1) L-Aspartate => 4-Phospho-L-aspartate. ATP + L-Aspartate <=> ADP + 4-Phospho-L-aspartate (R00480, EC 2.7.2.4). Catalysed by aspartate kinase: VO01_11770.
(2) 4-Phospho-L-aspartate => L-Aspartate 4-semialdehyde. L-Aspartate 4-semialdehyde + Orthophosphate + NADP+ <=> 4-Phospho-L-aspartate + NADPH + H+ (R02291, EC 1.2.1.11). Catalysed by aspartate-semialdehyde dehydrogenase: VO01_11765.
(3) L-Aspartate 4-semialdehyde => (2S,4S)-4-Hydroxy-2,3,4,5-tetrahydrodipicolinate. L-Aspartate 4-semialdehyde + Pyruvate <=> (2S,4S)-4-Hydroxy-2,3,4,5-tetrahydrodipicolinate + H2O (R10147, EC 4.3.3.7). Catalysed by 4-hydroxy-tetrahydrodipicolinate synthase: VO01_09415.
(4) (2S,4S)-4-Hydroxy-2,3,4,5-tetrahydrodipicolinate => 2,3,4,5-Tetrahydrodipicolinate. 2,3,4,5-Tetrahydrodipicolinate + NAD+ + H2O <=> (2S,4S)-4-Hydroxy-2,3,4,5-tetrahydrodipicolinate + NADH + H+ (R04198, EC 1.17.1.8). Catalysed by 4-hydroxy-tetrahydrodipicolinate reductase: VO01_09435. Alternatively: 2,3,4,5-Tetrahydrodipicolinate + NADP+ + H2O <=> (2S,4S)-4-Hydroxy-2,3,4,5-tetrahydrodipicolinate + NADPH + H+ (R04199, EC 1.17.1.8). Catalysed by 4-hydroxy-tetrahydrodipicolinate reductase: VO01_09435.
(5) 2,3,4,5-Tetrahydrodipicolinate => N-Succinyl-2-L-amino-6-oxoheptanedioate. Succinyl-CoA + 2,3,4,5-Tetrahydrodipicolinate + H2O <=> CoA + N-Succinyl-2-L-amino-6-oxoheptanedioate (R04365, EC 2.3.1.117). Catalysed by 2,3,4,5-tetrahydropyridine-2,6-dicarboxylate N-succinyltransferase: VO01_04800.
(6) N-Succinyl-2-L-amino-6-oxoheptanedioate <=> N-Succinyl-LL-2,6-diaminoheptanedioate. N-Succinyl-LL-2,6-diaminoheptanedioate + 2-Oxoglutarate <=> N-Succinyl-2-L-amino-6-oxoheptanedioate + L-Glutamate (R04475, EC 2.6.1.17). Catalysed by acetylornithine/N-succinyldiaminopimelate aminotransferase: VO01_09230; N-succinyldiaminopimelate aminotransferase: VO01_05320.
(7) N-Succinyl-LL-2,6-diaminoheptanedioate => LL-2,6-Diaminoheptanedioate. N-Succinyl-LL-2,6-diaminoheptanedioate + H2O <=> Succinate + LL-2,6-Diaminoheptanedioate (R02734, EC 3.5.1.18). Catalysed by succinyl-diaminopimelate desuccinylase: VO01_04805, VO01_06205.
(8) LL-2,6-Diaminoheptanedioate <=> meso-2,6-Diaminoheptanedioate (R02735, EC 5.1.1.7). Catalysed by diaminopimelate epimerase: VO01_09345.
(9) meso-2,6-Diaminoheptanedioate => L-Lysine. meso-2,6-Diaminoheptanedioate <=> L-Lysine + CO2 (R00451, EC 4.1.1.20). Catalysed by diaminopimelate decarboxylase: VO01_04675.

Further reactions:
2-Oxoadipate <=> L-2-Aminoadipate. L-2-Aminoadipate + 2-Oxoglutarate <=> 2-Oxoadipate + L-Glutamate (R01939, EC 2.6.1.39). Catalysed by 2-aminoadipate transaminase: VO01_15300.
meso-2,6-Diaminoheptanedioate => UDP-N-acetylmuramoyl-L-alanyl-gamma-D-glutamyl-meso-2,6-diaminopimelate. ATP + UDP-N-acetylmuramoyl-L-alanyl-D-glutamate + meso-2,6-Diaminoheptanedioate <=> ADP + Orthophosphate + UDP-N-acetylmuramoyl-L-alanyl-gamma-D-glutamyl-meso-2,6-diaminopimelate (R02788, EC 6.3.2.13). Catalysed by UDP-N-acetylmuramoyl-L-alanyl-D-glutamate--2,6-diaminopimelate ligase: VO01_08600.
UDP-N-acetylmuramoyl-L-alanyl-gamma-D-glutamyl-meso-2,6-diaminopimelate => UDP-N-acetylmuramoyl-L-alanyl-D-glutamyl-6-carboxy-L-lysyl-D-alanyl-D-alanine. ATP + UDP-N-acetylmuramoyl-L-alanyl-gamma-D-glutamyl-meso-2,6-diaminopimelate + D-Alanyl-D-alanine <=> ADP + Orthophosphate + UDP-N-acetylmuramoyl-L-alanyl-D-glutamyl-6-carboxy-L-lysyl-D-alanyl-D-alanine (R04617, EC 6.3.2.10). Catalysed by UDP-N-acetylmuramoyl-tripeptide--D-alanyl-D-alanine ligase: VO01_08595.
L-Homoserine <=> L-Aspartate 4-semialdehyde. L-Homoserine + NAD+ <=> L-Aspartate 4-semialdehyde + NADH + H+ (R01773, EC 1.1.1.3). Catalysed by homoserine dehydrogenase: VO01_04680.
L-Homoserine <=> L-Aspartate 4-semialdehyde. L-Homoserine + NADP+ <=> L-Aspartate 4-semialdehyde + NADPH + H+ (R01775, EC 1.1.1.3). Catalysed by homoserine dehydrogenase: VO01_04680.

Modules complete in this genome:
Lysine biosynthesis, succinyl-DAP pathway, aspartate => lysine (M00016)
